phospholipid biosynthesis (CL(17:0cycw7c/12:0/12:0/12:0)) (PW001972)

Organism: Escherichia coli K-12 MG1655
Source: ECMDB

Reactions of these enzymes among the pathway's metabolites:
1. Dihydroxyacetone phosphate + Hydrogen Ion + NADPH => NADP + Glycerol 3-phosphate; enzyme: Glycerol-3-phosphate dehydrogenase [NAD(P)+] (gpsA)

Proteins:
1-acyl-sn-glycerol-3-phosphate acyltransferase (plsC, b3018, P26647); Acyl carrier protein (acpP, b1094, P0A6A8); CDP-diacylglycerol--serine O-phosphatidyltransferase (pssA, b2585, P23830); Cardiolipin synthase C (clsC, b1046, P75919); Glycerol-3-phosphate acyltransferase (plsB, b4041, P0A7A7); Glycerol-3-phosphate dehydrogenase [NAD(P)+] (gpsA, b3608, P0A6S7); Phosphatidate cytidylyltransferase (cdsA, b0175, P0ABG1); Phosphatidylserine decarboxylase proenzyme (psd, b4160, P0A8K1)

Metabolites:
CDP-DG(17:0cycw7c/12:0); CL(17:0cycw7c/12:0/12:0/12:0); Carbon dioxide; Coenzyme A; Cytidine monophosphate; Cytidine triphosphate; DG(17:0cycw7c/12:0/0:0); DG(19:1(9Z)/18:1(9Z)/0:0); Dihydroxyacetone phosphate; Ethanolamine; Glycerol 3-phosphate; Hydrogen ion; L-Serine; LPA(18:1(9Z)/0:0); NADP; NADPH; Octadecenoyl-CoA (N-C18:1CoA); PE(17:0cycw7c/12:0); PG(12:0/12:0); PS(17:0cycw7c/12:0); Pyrophosphate; Stearoyl-CoA